Pathway: Caprolactam degradation - Xanthomonas oryzae pv. oryzicola CFBP7342
KEGG pathway xoz00930
Organism: Xanthomonas oryzae pv. oryzicola CFBP7342 (Prokaryotes > Bacteria > other Gammaproteobacteria > Xanthomonas)
Projected from a reference pathway through KEGG orthologs, so not all of it need apply to this organism.
Only part of this genome's gene assignments is listed here.
Class: Metabolism > Xenobiotics biodegradation and metabolism

## Reactions
- epsilon-Caprolactone => 6-Hydroxyhexanoic acid. epsilon-Caprolactone + H2O <=> 6-Hydroxyhexanoic acid (R03751, EC 3.1.1.17). Catalysed by gluconolactonase: BE73_19700.
- 5-Carboxy-2-pentenoyl-CoA => (3S)-3-Hydroxyadipyl-CoA. 5-Carboxy-2-pentenoyl-CoA + H2O <=> (3S)-3-Hydroxyadipyl-CoA (R06942, EC 4.2.1.17). Catalysed by 3-hydroxyacyl-CoA dehydrogenase / enoyl-CoA hydratase / 3-hydroxybutyryl-CoA epimerase: BE73_06850.
- (3S)-3-Hydroxyadipyl-CoA => 3-Oxoadipyl-CoA. (3S)-3-Hydroxyadipyl-CoA + NAD+ <=> 3-Oxoadipyl-CoA + NADH + H+ (R06941, EC 1.1.1.35). Catalysed by 3-hydroxyacyl-CoA dehydrogenase / enoyl-CoA hydratase / 3-hydroxybutyryl-CoA epimerase: BE73_06850.
